A KEGG organism pathway
Organism: Escherichia coli O103:H2 12009 (EHEC) (Prokaryotes > Bacteria > Enterobacteria > Escherichia)
Projected from a reference pathway through KEGG orthologs, so not all of it need apply to this organism.

## Reactions
  di-trans,poly-cis-Undecaprenyl diphosphate => di-trans,poly-cis-Undecaprenyl phosphate. di-trans,poly-cis-Undecaprenyl diphosphate + H2O <=> di-trans,poly-cis-Undecaprenyl phosphate + Orthophosphate (R05627, EC 3.6.1.27). Catalysed by undecaprenyl-diphosphatase: bacA (ECO103_3737); undecaprenyl-diphosphatase: ybjG (ECO103_0885).
  UDP-N-acetyl-D-glucosamine + di-trans,poly-cis-Undecaprenyl phosphate => N-Acetyl-alpha-D-glucosaminyl-diphospho-ditrans,octacis-undecaprenol. UDP-N-acetyl-D-glucosamine + di-trans,poly-cis-Undecaprenyl phosphate <=> N-Acetyl-alpha-D-glucosaminyl-diphospho-ditrans,octacis-undecaprenol + UMP (R12859, EC 2.7.8.33). Catalysed by UDP-GlcNAc:undecaprenyl-phosphate/decaprenyl-phosphate GlcNAc-1-phosphate transferase: rfe (ECO103_4380).

This pathway is Teichoic acid biosynthesis - Escherichia coli O103:H2 12009 (EHEC).
KEGG pathway eoh00552
Class: Metabolism > Glycan biosynthesis and metabolism

Teichoic acids (TAs) are a class of cell surface glycopolymers found in the cell wall of Gram-positive bacteria. They are anionic polymers consisting of glycerol phosphate (GroP) or ribitol phosphate (RboP) repeat units linked by phosphodiester bonds. There are two types of teichoic acids: wall teichoic acid (WTA), which is attached to peptidoglycan by a disaccharide linkage unit, and lipoteichoic acid (LTA), which is attached to the plasma membrane by the Glc-DAG anchor. The repat units of both WTA and LTA may further be modified by glycosyl residues and/or D-alanine esters, generating structural variations.
